One subsystem of filtered-Reactions.tbl (DriesClose/Validation-PaRMMoSaHN), a genome-scale metabolic model of an organism or community that the file does not name: 5 reactions and 3 genes.

reaction | equation | compartment | EC | gene rule | PMID
dTTP:alpha-D-glucose-1-phosphate thymidylyltransferase | Glucose-1-phosphate + TTP <-> PPi + dTDPglucose | cytosol | 2.7.7.24 | MAHDIM_01585 | -
dTDPglucose 4,6-hydro-lyase | dTDPglucose -> H2O + dTDP-4-oxo-6-deoxy-D-glucose | cytosol | 4.2.1.46 | MAHDIM_01605 | -
dTDP-4-dehydro-6-deoxy-D-glucose 3,5-epimerase | dTDP-4-oxo-6-deoxy-D-glucose <-> dTDP-4-oxo-L-rhamnose | cytosol | 5.1.3.13 | - | -
dTDP-6-deoxy-L-mannose:NADP+ 4-oxidoreductase | NADP + dTDP-rhamnose <-> H+ + NADPH + dTDP-4-oxo-L-rhamnose | cytosol | 1.1.1.133 | MAHDIM_01620 | -
dTDP-6-deoxy-L-mannose:NADP+ 4-oxidoreductase | NADP + GDP-L-rhamnose <-> H+ + NADPH + GDP-4-oxo-L-rhamnose | cytosol | 1.1.1.133 | MAHDIM_01620 | -

Subsystem: dTDP-L-rhamnose biosynthesis